Selenoamino acid metabolism in Lactobacillus paracasei subsp paracasei Lpp17
Subsystem of AGORA2 Lactobacillus paracasei subsp paracasei Lpp17, a genome-scale metabolic model of Lactobacillus paracasei subsp paracasei Lpp17, version 2.01. It holds 4 reactions and 8 genes.
Reactions are grouped by the subsystem they have in other AGORA2 strains.

reaction | equation | compartment | EC | gene rule | PMID
Cystathionine Gamma-Lyase | H2O + selenomethionine ⇌ 2-Oxobutanoate + Methaneselenol + Ammonium | cytoplasm | 4.4.1.1 | 1256220.3.180.peg or 1256220.3.2884.peg | -
Se-Adenosylselenohomocysteine Hydrolase | H2O + Se-Adenosylselenohomocysteine → Adenosine + Selenohomocysteine | cytoplasm | 3.3.1.1 | LPP17_RS04405 or WP_013246132.1 | -
Selanocystathionine Beta-Synthase | Selenohomocysteine + L-serine → H2O + Selenocystathionine | cytoplasm | 4.2.1.22 | LPP17_RS00310 or WP_004559989.1 | -
selenocysteine synthase | Selenophosphate + L-Seryl-tRNA(Sec) → H+ + phosphate + L-Selenocysteinyl-tRNA(Sec) | cytoplasm | 2.9.1.1 | LPP17_RS06015 or LPP17_RS08085 | -